One subsystem of AGORA2 Streptococcus agalactiae str Gottschalk 2864, a genome-scale metabolic model of Streptococcus agalactiae str Gottschalk 2864, version 2.01: 12 reactions and 15 genes.

- D-Erythrose 4-phosphate + H2O + Phosphoenolpyruvate → 2-Dehydro-3-deoxy-D-arabino-heptonate 7-phosphate + phosphate in the cytosol. 3-deoxy-D-arabino-heptulosonate 7-phosphate synthetase (EC 4.1.2.15), encoded by unknown gene and SAG0212_RS113955 and unknown gene.
- 2-Dehydro-3-deoxy-D-arabino-heptonate 7-phosphate → 3-Dehydroquinate + phosphate in the cytosol. 3-dehydroquinate synthase (EC 4.2.3.4), encoded by WP_001195735.1 or SAG0212_RS117800.
- 3-Dehydroquinate → 3-Dehydroshikimate + H2O in the cytosol. 3-dehydroquinate dehydratase, irreversible (EC 4.2.1.10), encoded by SAG0212_RS117805.
- 3-Dehydroshikimate + H+ + NADPH ⇌ NADP+ + Shikimate in the cytosol. shikimate dehydrogenase (EC 1.1.1.25), encoded by SAG0212_RS113925 or WP_001086864.1.
- ATP + Shikimate → ADP + H+ + Shikimate 5-phosphate in the cytosol. shikimate kinase (EC 2.7.1.71), encoded by 1105239.3.2046_1.peg.
- Phosphoenolpyruvate + Shikimate 5-phosphate ⇌ 5-O-(1-Carboxyvinyl)-3-phosphoshikimate + phosphate in the cytosol. 3-phosphoshikimate 1-carboxyvinyltransferase (EC 2.5.1.19), encoded by 1105239.3.2047.peg.
- 5-O-(1-Carboxyvinyl)-3-phosphoshikimate → chorismate + phosphate in the cytosol. chorismate synthase (EC 4.2.3.5), encoded by 1105239.3.648.peg.
- chorismate → Prephenate in the cytosol. chorismate mutase (EC 5.4.99.5), encoded by 1105239.3.845_10.peg.
- L-Arogenate + Oxaloacetate ⇌ L-aspartate + Prephenate in the cytosol. L-arogenate:2-oxoglutarate aminotransferase (EC 2.6.1.57), encoded by 1105239.3.831_21.peg or 1105239.3.889_18.peg.
- 2 L-dopa + 2 2-Oxoglutarate ⇌ 2 3-(4-hydroxyphenyl)pyruvate + 2 L-glutamate + O2 in the cytosol. 3,4-Dihydroxy-L-phenylalanine:2-oxoglutarate aminotransferase, encoded by serC.
- 2-Oxoglutarate + L-phenylalanine ⇌ L-glutamate + keto-phenylpyruvate in the cytosol. Phenylalanine Transaminase (EC 2.6.1.1, 2.6.1.42, 2.6.1.5, 2.6.1.57, 2.6.1.58, 2.6.1.9), encoded by 1105239.3.831_21.peg or 1105239.3.889_18.peg.
- H+ + L-phenylalanine → CO2 + 2-phenylethanamine in the cytosol. L-Phenylalanine Carboxy-Lyase (EC 4.1.1.28, 4.1.1.53), encoded by WP_000019267.1 or SAG0212_RS113255.

Subsystem: Phenylalanine metabolism